One subsystem of Supplementary File S3 iTery101_v2 Genome Scale Reconstruction (boylelab/Joseph-Gardner-Dissertation), a genome-scale metabolic model of an organism or community that the file does not name: 4 reactions and 4 genes.

1. Dihydroneopterin triphosphate pyrophosphatase, EC 3.6.1.1
   H2O + 7 8-Dihydroneopterin 3'-triphosphate => Inorganic Diphosphate + H+ + Dihydroneopterin_phosphate  (cytosol)
   Genes: Tery_1519

2. Dihydroneopterin monophosphate dephosphorylase, EC 3.6.1.1
   H2O + Dihydroneopterin_phosphate => Dihydroneopterin + Inorganic Phosphate  (cytosol)
   Genes: Tery_1519

3. dihydropteroate synthase, EC 2.5.1.15
   2-amino-4-hydroxy-7 8-dihydropteridin-6-yl methyl diphosphate + 4-aminobenzoate => Dihydropteroate + Inorganic Diphosphate  (cytosol)
   Genes: Tery_0697 or Tery_0699 or Tery_1381

4. dihydropteroate synthase, EC 2.5.1.15
   4-aminobenzoate + 6-hydroxymethyl_dihydropterin => H2O + Dihydropteroate  (cytosol)
   Genes: Tery_0697 or Tery_0699 or Tery_1381

Genes: Tery_1519, Tery_0697, Tery_0699, Tery_1381

Subsystem: Metabolism of cofactors and vitamins or Pigment metabolism or Porphyrin and chlorophyll metabolism